tyellowstonii (SophiaSantos/DesignOptimizationMicrobialCommunities): Ubiquinone and other terpenoid-quinone biosynthesis
Organism: an organism or community that the file does not name
9 reactions.
The model file names no subsystems; reactions are grouped by the subsystem or pathway that their identifiers have in BiGG, VMH, KEGG or MetaCyc, so a group may be only a fragment of its pathway.

- Chorismate -> 3-[(1-Carboxyvinyl)oxy]benzoate + H2O in the cytoplasmic. Chorismate => 3-[(1-Carboxyvinyl)oxy]benzoate + H2O, no gene assigned.
- 3-[(1-Carboxyvinyl)oxy]benzoate + S-Adenosyl-L-methionine + H2O -> 6-Amino-6-deoxyfutalosine + L-Methionine + CO2 in the cytoplasmic. H2O + S-Adenosyl-L-methionine + 3-[(1-Carboxyvinyl)oxy]benzoate => CO2 + 6-Amino-6-deoxyfutalosine + L-Methionine, no gene assigned.
- 6-Amino-6-deoxyfutalosine + H2O <-> Ammonia + Futalosine in the cytoplasmic. 6-Amino-6-deoxyfutalosine + H2O <=> Futalosine + Ammonia, no gene assigned.
- Futalosine + H2O <-> Hypoxanthine + Dehypoxanthine futalosine in the cytoplasmic. Futalosine + H2O <=> Dehypoxanthine futalosine + Hypoxanthine, no gene assigned.
- S-Adenosyl-L-methionine + Dehypoxanthine futalosine -> Cyclic dehypoxanthine futalosine + 5'-Deoxyadenosine + L-Methionine in the cytoplasmic. Dehypoxanthine futalosine + S-Adenosyl-L-methionine => Cyclic dehypoxanthine futalosine + 5'-Deoxyadenosine + L-Methionine, no gene assigned.
- Cyclic dehypoxanthine futalosine -> 1,4-Dihydroxy-6-naphthoate in the cytoplasmic. Cyclic dehypoxanthine futalosine => 1,4-Dihydroxy-6-naphthoate, no gene assigned.
- 1,4-Dihydroxy-6-naphthoate -> Menaquinone in the cytoplasmic. 1,4-Dihydroxy-6-naphthoate => Menaquinone, no gene assigned.
- Menaquinone + NADH + H+ -> Menaquinol + NAD+ in the cytoplasmic. Menaquinone + H+ + NADH => Menaquinol + NAD+, no gene assigned.
- L-Tyrosine + 2-Oxoglutarate <-> 3-(4-Hydroxyphenyl)pyruvate + L-Glutamate in the cytoplasmic. L-Tyrosine + 2-Oxoglutarate <=> 3-(4-Hydroxyphenyl)pyruvate + L-Glutamate, no gene assigned.